Inositol phosphate metabolism in Escherichia coli O26 H11 str 11368
Subsystem of AGORA2 Escherichia coli O26 H11 str 11368, a genome-scale metabolic model of Escherichia coli O26 H11 str 11368, version 2.01. It holds 3 reactions and 1 gene.

1. Myo-Inositol 1-Phosphatase (MI1PP), EC 3.1.3.25
   H2O + 1D-myo-inositol 1-phosphate(2-) => myo-inositol + phosphate  (cytosol)
   Genes: ECO26_RS18665

2. Myo-Inositol 3-Phosphatase (MI3PP), EC 3.1.3.25
   H2O + 1D-myo-inositol 3-phosphate(2-) => myo-inositol + phosphate  (cytosol)
   Genes: ECO26_RS18665

3. Myo-Inositol 4-Phosphatase (MI4PP), EC 3.1.3.25
   H2O + 1D-myo-inositol 4-phosphate(2-) => myo-inositol + phosphate  (cytosol)
   Genes: ECO26_RS18665